Phosphatidylcholine Biosynthesis PC(18:2(9Z,12Z)/18:1(11Z)) (SMP0166455)

Organism: Rattus norvegicus
Category: Metabolite Pathway / Metabolic

Summary:
Phosphatidylcholines (PC) are a class of phospholipids that incorporate a phosphocholine headgroup into a diacylglycerol backbone. They are the most abundant phospholipid in eukaryotic cell membranes and has both structural and signalling roles. In eukaryotes, there exist two phosphatidylcholine biosynthesis pathways: the Kennedy pathway and the methylation pathway. The Kennedy pathway begins with the direct phosphorylation of free choline into phosphocholine followed by conversion into CDP-choline and subsequently phosphatidylcholine. It is the major synthesis route in animals. The methylation pathway involves the 3 successive methylations of phosphatidylethanolamine to form phosphatidylcholine. The first reaction of the Kennedy pathway involves the cytosol-localized enzyme choline/ethanolamine kinase catalyzing the conversion of choline into phosphocholine. Second, choline-phosphate cytidylyltransferase, localized to the endoplasmic reticulum membrane, catalyzes the conversion of phosphocholine to CDP-choline. Last, choline/ethanolaminephosphotransferase catalyzes phosphatidylcholine biosynthesis from CDP-choline. It requires either magnesium or manganese ions as cofactors. A parallel Kennedy pathway forms phosphatidylethanolamine from ethanolamine - the only difference being a different enzyme, ethanolamine-phosphate cytidylyltransferase, catalyzing the second step. Phosphatidylethanolamine is also synthesized from phosphatidylserine in the mitochondrial membrane by phosphatidylserine decarboxylase. Phosphatidylethanolamine funnels into the methylation pathway in which phosphatidylethanolamine N-methyltransferase (PEMT) then catalyzes three sequential N-methylation steps to convert phosphatidylethanolamine to phosphatidylcholine. PEMT uses S-adenosyl-L-methionine as a methyl donor.

Reactions among these elements:
1. Ethanolamine + Adenosine triphosphate => O-Phosphoethanolamine + Adenosine diphosphate + Hydrogen Ion; catalysed by Choline/ethanolamine kinase (Chka)
2. Cytidine triphosphate + O-Phosphoethanolamine => Pyrophosphate + CDP-ethanolamine; catalysed by Ethanolamine-phosphate cytidylyltransferase (Pcyt2)
3. CDP-ethanolamine + DG(18:2(9Z,12Z)/18:1(11Z)/0:0) => Cytidine monophosphate + PE(18:2(9Z,12Z)/18:1(11Z)); catalysed by Choline/ethanolaminephosphotransferase
4. S-Adenosylmethionine + PE(18:2(9Z,12Z)/18:1(11Z)) => S-Adenosylhomocysteine + PE-NMe(18:2(9Z,12Z)/18:1(11Z)); catalysed by Phosphatidylethanolamine N-methyltransferase
5. PE-NMe(18:2(9Z,12Z)/18:1(11Z)) + S-Adenosylmethionine => PE-NMe2(18:2(9Z,12Z)/18:1(11Z)) + S-Adenosylhomocysteine; catalysed by Phosphatidylethanolamine N-methyltransferase
6. S-Adenosylmethionine + PE-NMe2(18:2(9Z,12Z)/18:1(11Z)) => S-Adenosylhomocysteine + PC(18:2(9Z,12Z)/18:1(11Z)); catalysed by Phosphatidylethanolamine N-methyltransferase
7. Choline + Adenosine triphosphate => Phosphorylcholine + Adenosine diphosphate; catalysed by Choline/ethanolamine kinase (Chka)
8. Phosphorylcholine + Cytidine triphosphate + Hydrogen Ion => CDP-Choline + Pyrophosphate; catalysed by Choline-phosphate cytidylyltransferase (Pcyt1a)
9. CDP-Choline + DG(18:2(9Z,12Z)/18:1(11Z)/0:0) => Cytidine monophosphate + Hydrogen Ion + PC(18:2(9Z,12Z)/18:1(11Z)); catalysed by Choline/ethanolaminephosphotransferase
10. Phosphorylcholine => CDP-Choline; catalysed by Choline-phosphate cytidylyltransferase A (Pcyt2)
11. PS(18:2(9Z,12Z)/18:1(11Z)) => PE(18:2(9Z,12Z)/18:1(11Z)) + Carbon dioxide; catalysed by Phosphatidylserine decarboxylase

Proteins:
Ethanolamine-phosphate cytidylyltransferase (Pcyt2, Q6AZ30); Ethanolamine-phosphate cytidylyltransferase (Pcyt2, O88637); Phosphatidylethanolamine N-methyltransferase (Pemt, Q08388); Phosphatidylethanolamine N-methyltransferase (Pemt, Q5BK89); Choline-phosphate cytidylyltransferase; Choline/ethanolamine kinase; Choline/EthanolaminePhosphoTransferase

Genes in the diagram:
Pcyt1b, Etnk2, Selenoi, Pisd

Metabolites:
Adenosine diphosphate; Adenosine triphosphate; Carbon dioxide; CDP-Choline; CDP-ethanolamine; Choline; Cytidine monophosphate; Cytidine triphosphate; DG(18:2(9Z,12Z)/18:1(11Z)/0:0); Ethanolamine; Hydrogen Ion; O-Phosphoethanolamine; PC(18:2(9Z,12Z)/18:1(11Z)); PE(18:2(9Z,12Z)/18:1(11Z)); PE-NMe(18:2(9Z,12Z)/18:1(11Z)); PE-NMe2(18:2(9Z,12Z)/18:1(11Z)); Phosphorylcholine; PS(18:2(9Z,12Z)/18:1(11Z)); Pyrophosphate; S-Adenosylhomocysteine; S-Adenosylmethionine

References:
PMID 10493918, PMID 15489334, PMID 22673903, PMID 15057822, PMID 15632090